Ubiquinone and other terpenoid-quinone biosynthesis in Pseudomonas rhizosphaerae
Subsystem of KBase model GCF_000761155.1, a genome-scale metabolic model of Pseudomonas rhizosphaerae. It holds 15 reactions and 14 genes.
The model file names no subsystems; reactions are grouped by the subsystem or pathway that their identifiers have in BiGG, VMH, KEGG or MetaCyc, so a group may be only a fragment of its pathway.

1. L-Tyrosine:2-oxoglutarate aminotransferase, EC 2.6.1.1, 2.6.1.5, 2.6.1.57
   2-Oxoglutarate + L-Tyrosine <-> L-Glutamate + p-hydroxyphenylpyruvate  (cytosol)
   Genes: (LT40_RS01515 and LT40_RS18705) or LT40_RS05265 or (LT40_RS06155 and LT40_RS03865)

2. 4-Hydroxyphenylpyruvate:oxygen oxidoreductase (hydroxylating,decarboxylating), EC 1.13.11.27
   O2 + p-hydroxyphenylpyruvate <-> CO2 + Homogentisate  (cytosol)
   Genes: LT40_RS19225

3. chorismate pyruvate-lyase (4-hydroxybenzoate-forming), EC 4.1.3.40
   Chorismate -> Pyruvate + 4-Hydroxybenzoate  (cytosol)
   Genes: LT40_RS16415

4. solanesyl-diphosphate:4-hydroxybenzoate nonaprenyltransferase, EC 2.5.1.39
   4-Hydroxybenzoate + Solanesyl diphosphate <-> PPi + H+ + Nonaprenyl-4-hydroxybenzoate  (cytosol)
   Genes: LT40_RS16410

5. all-trans-octaprenyl-diphosphate:4-hydroxybenzoate 3-octaprenyltransferase, EC 2.5.1.-, 2.5.1.39
   4-Hydroxybenzoate + Farnesylfarnesylgeraniol -> PPi + H+ + 3-Octaprenyl-4-hydroxybenzoate  (cytosol)
   Genes: LT40_RS16410

6. 3-octaprenyl-4-hydroxybenzoate carboxy-lyase, EC 4.1.1.-
   H+ + 3-Octaprenyl-4-hydroxybenzoate -> CO2 + 2-Octaprenylphenol  (cytosol)
   Genes: LT40_RS16880 or LT40_RS18745

7. rxn03394, EC 1.14.13.-
   NADPH + O2 + H+ + 2-Octaprenylphenol -> H2O + NADP + 2-Octaprenyl-6-hydroxyphenol  (cytosol)
   Genes: LT40_RS14310

8. S-adenosyl-L-methionine:3-(all-trans-octaprenyl)benzene-1,2-diol 2-O-methyltransferase, EC 2.1.1.222
   S-Adenosyl-L-methionine + 2-Octaprenyl-6-hydroxyphenol <-> S-Adenosyl-homocysteine + H+ + 2-Octaprenyl-6-methoxyphenol  (cytosol)
   Genes: LT40_RS06125

9. 3-demethylubiquinone-9 3-o-methyltransferase, EC 2.1.1.64
   S-Adenosyl-L-methionine + 2-Octaprenyl-3-methyl-5-hydroxy-6-methoxy-1,4-benzoquinone <-> S-Adenosyl-homocysteine + H+ + Ubiquinone-8  (cytosol)
   Genes: LT40_RS06125

10. Chorismate hydroxymutase, EC 5.4.4.2, 5.4.99.6
   Chorismate <-> Isochorismate  (cytosol)
   Genes: LT40_RS08320

11. (1R,6R)-6-hydroxy-2-succinylcyclohexa-2,4-diene-1-carboxylate hydrolyase (2-succinylbenzoate-forming), EC 4.2.1.113
   SHCHC -> H2O + Succinylbenzoate  (cytosol)

12. O-Succinylbenzoate:CoA ligase (AMP-forming), EC 6.2.1.26
   ATP + CoA + Succinylbenzoate -> PPi + AMP + H+ + Succinylbenzoyl-CoA  (cytosol)

13. O-Succinylbenzoyl-CoA 1,4-dihydroxy-2-naphthoate-lyase, EC 4.1.3.36
   Succinylbenzoyl-CoA -> CoA + 1-4-Dihydroxy-2-naphthoate  (cytosol)

14. rxn03397_c0, EC 2.1.1.201
   S-Adenosyl-L-methionine + 2-Octaprenyl-6-methoxy-1,4-benzoquinone -> S-Adenosyl-homocysteine + H+ + 2-Octaprenyl-3-methyl-6-methoxy-1,4-benzoquinone  (cytosol)

15. 2-Octaprenyl-3-methyl-6-methoxy-1,4-benzoquinone ,NADPH2:oxygen oxidoreductase, EC 1.14.13.-
   NADPH + O2 + H+ + 2-Octaprenyl-3-methyl-6-methoxy-1,4-benzoquinone -> H2O + NADP + 2-Octaprenyl-3-methyl-5-hydroxy-6-methoxy-1,4-benzoquinone  (cytosol)
   Genes: LT40_RS16940